One subsystem of AGORA2 Bacteroides fragilis HMW 616, a genome-scale metabolic model of Bacteroides fragilis HMW 616, version 2.01: 14 reactions and 17 genes.

reaction | equation | compartment | EC | gene rule | PMID
1-deoxy-D-xylulose 5-phosphate synthase | Glyceraldehyde 3-phosphate + proton + Pyruvate -> Carbon dioxide + 1-deoxy-D-xylulose 5-phosphate | cytosol | 4.1.3.37 | 1073388.3.164.peg or 1073388.3.3785.peg | -
1-deoxy-D-xylulose reductoisomerase, reversible | 1-deoxy-D-xylulose 5-phosphate + proton + Nicotinamide adenine dinucleotide phosphate - reduced <-> 2-C-methyl-D-erythritol 4-phosphate + Nicotinamide adenine dinucleotide phosphate | cytosol | 1.1.1.267 | HMPREF1205_RS07980 or WP_005821605.1 | -
2-C-methyl-D-erythritol 4-phosphate cytidylyltransferase | 2-C-methyl-D-erythritol 4-phosphate + CTP + proton -> 4-(cytidine 5-diphospho)-2-C-methyl-D-erythritol + Diphosphate | cytosol | 2.7.7.60 | HMPREF1205_RS06500 or WP_005808662.1 | -
4-(cytidine 5-diphospho)-2-C-methyl-D-erythritol kinase | 4-(cytidine 5-diphospho)-2-C-methyl-D-erythritol + ATP -> 2-phospho-4-(cytidine 5-diphospho)-2-C-methyl-D-erythritol + ADP + proton | cytosol | 2.7.1.148 | HMPREF1205_RS12560 | -
2-C-methyl-D-erythritol 2,4-cyclodiphosphate synthase | 2-phospho-4-(cytidine 5-diphospho)-2-C-methyl-D-erythritol -> 2-C-methyl-D-erythritol 2,4-cyclodiphosphate + CMP | cytosol | 4.6.1.12 | WP_005782445.1 or HMPREF1205_RS06280 | -
2C-methyl-D-erythritol 2,4 cyclodiphosphate dehydratase | 2-C-methyl-D-erythritol 2,4-cyclodiphosphate + Nicotinamide adenine dinucleotide - reduced -> 1-hydroxy-2-methyl-2-(E)-butenyl 4-diphosphate + Water + Nicotinamide adenine dinucleotide | cytosol | 1.17.7.1 | HMPREF1205_RS04515 | -
1-hydroxy-2-methyl-2-(E)-butenyl 4-diphosphate reductase (dmpp) | 1-hydroxy-2-methyl-2-(E)-butenyl 4-diphosphate + proton + Nicotinamide adenine dinucleotide - reduced -> Dimethylallyl diphosphate + Water + Nicotinamide adenine dinucleotide | cytosol | 1.17.1.2 | HMPREF1205_RS07740 or WP_005808303.1 | -
4-hydroxy-3-methylbut-2-enyl diphosphate reductase (NADP), reversible | 1-hydroxy-2-methyl-2-(E)-butenyl 4-diphosphate + proton + Nicotinamide adenine dinucleotide phosphate - reduced <-> Dimethylallyl diphosphate + Water + Nicotinamide adenine dinucleotide phosphate | cytosol | 1.17.1.2 | WP_005808303.1 or HMPREF1205_RS07740 | -
dimethylallyl-diphosphate:leachianone-G 2-dimethylallyltransferase | Dimethylallyl diphosphate + Leachianone G <-> Diphosphate + Sophoraflavanone G | cytosol | - | WP_032537438.1 or HMPREF1205_RS20835 or HMPREF1205_RS20290 or WP_032537158.1 | -
dimethylallyl-diphosphate:naringenin 8-dimethylallyltransferase | Dimethylallyl diphosphate + Naringenin <-> Flavaprenin + Diphosphate | cytosol | - | HMPREF1205_RS07915 | -
1-hydroxy-2-methyl-2-(E)-butenyl 4-diphosphate reductase (ipdp) | 1-hydroxy-2-methyl-2-(E)-butenyl 4-diphosphate + proton + Nicotinamide adenine dinucleotide - reduced -> Water + Isopentenyl diphosphate + Nicotinamide adenine dinucleotide | cytosol | 1.17.1.2 | HMPREF1205_RS07740 or WP_005808303.1 | -
all-trans-Heptaprenyltransferase | all-trans-Heptaprenyl diphosphate + Isopentenyl diphosphate -> all-trans-Octaprenyl diphosphate + Diphosphate | cytosol | 2.5.1.90 | - | -
prenyl transferase | Farnesyl diphosphate + 4 Isopentenyl diphosphate -> all-trans-Heptaprenyl diphosphate + 4 Diphosphate | cytosol | 2.5.1.30 | - | -
isopentenyl-diphosphateNAD(P)+ oxidoreductase | 1-hydroxy-2-methyl-2-(E)-butenyl 4-diphosphate + proton + Nicotinamide adenine dinucleotide phosphate - reduced -> Water + Isopentenyl diphosphate + Nicotinamide adenine dinucleotide phosphate | cytosol | 1.17.1.2 | WP_005808303.1 or HMPREF1205_RS07740 | -

Genes: HMPREF1205_RS12560, HMPREF1205_RS07740, WP_005808303.1, HMPREF1205_RS07980, WP_005821605.1, 1073388.3.164.peg, 1073388.3.3785.peg, WP_032537438.1, HMPREF1205_RS20835, HMPREF1205_RS20290, WP_032537158.1, HMPREF1205_RS04515, WP_005782445.1, HMPREF1205_RS06280, HMPREF1205_RS06500, WP_005808662.1, HMPREF1205_RS07915

Subsystem: Terpenoid backbone biosynthesis